AGORA2 Escherichia coli KTE217: Xenobiotics metabolism
Organism: Escherichia coli KTE217
36 reactions and 43 genes.

- 2-Aryl-2-methylmalonate + H+ <-> 2-Arylpropionate + CO2 in the cytosol. 2-Aryl-2-methylmalonate carboxy-lyase, encoded by A179_RS07200 or WP_001579644.1.
- Aldophosphamide + H+ + NADH <-> Alcophosphamide + NAD+ in the cytosol. alcophosphamide:NAD+ oxidoreductase, encoded by A179_RS01025 or A179_RS17030 or WP_001058802.1 or WP_001314371.1 or A179_RS12595 or A179_RS15605 or WP_001524289.1 or A179_RS20105 or A179_RS11690.
- H2O + NAD+ + o-Formylbenzoic acid <-> 2 H+ + NADH + Phthalate in the cytosol. 2-carboxybenzaldehyde dehydrogenase, encoded by A179_RS01835 or WP_000799949.1 or WP_001289165.1.
- Cyclohexylamine + H2O + O2 -> Cyclohexanone + Hydrogen peroxide + Ammonium in the cytosol. Cyclohexylamine:oxygen oxidoreductase (deaminating), encoded by A179_RS06100 or WP_001094476.1.
- H2O + 2,5-Pyrroledione <-> H+ + Maleamate in the cytosol. cyclic-imide amidohydrolase (decyclicizing), encoded by WP_001525573.1.
- cis-3-Chloro-2-propene-1-ol + NAD+ <-> cis-3-Chloroallyl aldehyde + H+ + NADH in the cytosol. cis-3-Chloro-2-propene-1-ol:NAD+ oxidoreductase, encoded by A179_RS01025 or WP_001058802.1 or A179_RS17030 or A179_RS20105 or A179_RS11690 or WP_001314371.1 or A179_RS12595 or WP_001524289.1 or A179_RS15605.
- Cephalosporin C + H2O <-> Acetate + Deacetylcephalosporin C + H+ in the cytosol. Cephalosporin-C acetylhdrolase, encoded by WP_001525657.1 or WP_001296602.1.
- 3,4-Dichloroaniline + Malonyl-CoA <-> N-(3,4-Dichlorophenyl)-malonamate + CoA in the cytosol. Malonyl-CoA:3,4-dichloroaniline N-malonyltransferase, encoded by A179_RS11760 or WP_000187881.1.
- Dichloromethane + H2O <-> 2 Hydrochloric Acid + formaldehyde in the cytosol. Dichloromethane chloride-lyase (chloride-hydrolysing), encoded by WP_000281691.1 or A179_RS22670 or A179_RS03615.
- formaldehyde + Mycothiol + NAD+ <-> H+ + NADH + S-Formylmycothiol in the cytosol. formaldehyde:NAD+ oxidoreductase (mycothiol-formylating), encoded by A179_RS01835 or WP_000799949.1 or WP_001289165.1.
- 5,6-Dihydro-5-fluorouracil + H2O <-> alpha-Fluoro-beta-ureidopropionic acid + H+ in the cytosol. 5,6-dihydro-5-fluorouracil amidohydrolase, encoded by A179_RS20705.
- 5-Deoxy-5-fluorocytidine + H2O + H+ <-> 5-Deoxy-5-fluorouridine + Ammonium in the cytosol. 5-deoxy-5-fluorocytidine aminohydrolase, encoded by A179_RS16155.
- H2O + N-Formimino-L-aspartate <-> N-Formyl-L-aspartate + Ammonium in the cytosol. N-Formimino-L-aspartate iminohydrolase, encoded by A179_RS16225.
- 5-Fluorodeoxyuridine + ATP <-> 5-Fluorodeoxyuridine monophosphate + ADP in the cytosol. ATP:5-fluorodeoxyuridine 5-phosphotransferase, encoded by WP_001173651.1.
- 5-Fluorouridine + ATP <-> 5-Fluorouridine monophosphate + ADP in the cytosol. ATP:5-fluorouridine 5-phosphotransferase, encoded by A179_RS05105 or WP_000808363.1.
- 5-Fluorouracil + H+ + 5-Phospho-alpha-D-ribose 1-diphosphate <-> 5-Fluorouridine monophosphate + Diphosphate in the cytosol. 5-fluorouridine monophosphate:diphosphate phospho-alpha-D-ribosyl-transferase, encoded by WP_000334228.1 or A179_RS07725.
- ATP + Guanidinoethyl methyl phosphate <-> ADP + H+ + N-Phosphoguanidinoethyl methyl phosphate in the cytosol. ATP:guanidinoethyyl-methyl-phosphate phosphotransferase, encoded by A179_RS06685 or WP_001296288.1.
- 4-Hydroxybenzoylformate + H+ <-> 4-Hydroxybenzaldehyde (iJN746) + CO2 in the cytosol. 4-Hydroxybenzoylformate carboxy-lyase, encoded by A179_RS0124030.
- Chloral Hydrate + H+ + NADH -> Trichloroethanol + H2O + NAD+ in the cytosol. Trichloroethanol:NAD+ Oxidoreductase (EC 1.1.1.1), encoded by A179_RS17030 or WP_001058802.1 or A179_RS01025 or A179_RS20105 or A179_RS11690 or A179_RS12595 or WP_001314371.1 or WP_001524289.1 or A179_RS15605.
- 2-Hydroxy-4-hydroxymethyl-benzaldehyde + H2O + NAD+ <-> 4-Hydroxymethylsalicylate + 2 H+ + NADH in the cytosol. 4-Hydroxymethylsalicylaldehyde: NAD+ Oxidoreductase, encoded by A179_RS01835 or WP_000799949.1 or WP_001289165.1.
- 1-Hydroxy-2-naphthaldehyde + H2O + NAD+ <-> 1-Hydroxy-2-naphthoate + 2 H+ + NADH in the cytosol. 1-Hydroxy-2-naphthaldehyde: NAD+ Oxidoreductase, encoded by WP_001289165.1 or WP_000799949.1 or A179_RS01835.
- 6-Oxo-2-hydroxycyclohexane-1-carboxyl-CoA + H2O <-> 3-Hydroxypimelyl-CoA + H+ in the cytosol. 2-hydroxy-6-oxocyclohexane-1-carbonyl-CoA hydrolase (decyclizing), encoded by A179_RS16955 or A179_RS08500 or WP_000425448.1.
- 4-Hydroxy-5-phenyltetrahydro-1,3-oxazin-2-one + NAD+ <-> 5-Phenyl-1,3-oxazinane-2,4-dione + H+ + NADH in the cytosol. 4-hydroxy-5-phenyltetrahydro-1,3-oxazin-2-one:NAD+ oxidoreductase, encoded by WP_001058802.1 or A179_RS17030 or A179_RS01025 or A179_RS11690 or A179_RS20105 or WP_001524289.1 or A179_RS15605 or A179_RS12595 or WP_001314371.1.
- 3-Isopropylbut-3-enoyl-CoA + H2O <-> 3-Isopropylbut-3-enoic acid + CoA + 2 H+ in the cytosol. 3-Isopropylbut-3-enoyl-CoA thioesterase, encoded by A179_RS16955 or WP_000425448.1 or A179_RS08500.
- 2-Oxocyclohexane-1-carbonyl-CoA + H2O <-> 2 H+ + Pimeloyl-CoA in the cytosol. 2-Ketocyclohexane-1-carboxyl-CoA Hydrolase, encoded by A179_RS16955 or A179_RS08500 or WP_000425448.1.
- ATP + Deoxy-5-methylcytidylate <-> 5-Methyldeoxycytidine diphosphate + ADP in the cytosol. ATP:5-methyldeoxycytidine-5-phosphate phosphotransferase, encoded by WP_000224573.1.
- H2O + 2-Hydroxy-3-methylbenzaldehyde + NAD+ <-> 3-Methylsalicylate + 2 H+ + NADH in the cytosol. 3-Methylsalicylaldehyde: NAD+ Oxidoreductase, encoded by A179_RS01835 or WP_000799949.1 or WP_001289165.1.
- 1-Naphthaldehyde + H2O + NAD+ <-> alpha-Naphthoic acid + 2 H+ + NADH in the cytosol. 1-Naphthaldehyde: NAD+ Oxidoreductase, encoded by A179_RS01835 or WP_001289165.1 or WP_000799949.1.
- 2-Naphthaldehyde + H2O + NAD+ <-> beta-Naphthoic acid + 2 H+ + NADH in the cytosol. 2-Naphthaldehyde: NAD+ Oxidoreductase, encoded by WP_000799949.1 or WP_001289165.1 or A179_RS01835.
- H2O + Penicillin <-> H+ + Penicilloic acid in the cytosol. Penicillin hydrolase, encoded by A179_RS20705.
- H2O + Pentanamide <-> Valeric Acid + Ammonium in the cytosol. Pentanamide amidohydrolase, encoded by WP_001524302.1.
- H2O + Penicillin G -> Benzylpenicilloic acid + H+ in the cytosol. Penicillin G Hydrolase, encoded by A179_RS20705.
- 2-Phenyl-1,3-propanediol monocarbamate + NAD+ <-> 3-Carbamoyl-2-phenylpropionaldehyde + H+ + NADH in the cytosol. 2-phenyl-1,3-propanediol monocarbamate:NAD+ oxidoreductase, encoded by A179_RS01025 or A179_RS17030 or WP_001058802.1 or WP_001314371.1 or A179_RS12595 or A179_RS15605 or WP_001524289.1 or A179_RS20105 or A179_RS11690.
- NAD+ + trans-3-Chloro-2-propene-1-ol <-> H+ + NADH + trans-3-Chloroallyl aldehyde in the cytosol. trans-3-Chloro-2-propene-1-ol:NAD+ oxidoreductase, encoded by A179_RS15605 or WP_001524289.1 or WP_001314371.1 or A179_RS12595 or A179_RS11690 or A179_RS20105 or A179_RS01025 or A179_RS17030 or WP_001058802.1.
- 6-Thioinosine 5-monophosphate + H2O + NAD+ <-> 6-Thioxanthine 5-monophosphate + H+ + NADH in the cytosol. 6-thioinosine 5-monophosphate:NAD+ oxidoreductase, encoded by WP_001296289.1.
- ATP + Viomycin <-> ADP + H+ + O-Phosphoviomycin in the cytosol. ATP:viomycin O-phosphotransferase, encoded by WP_000002907.1 or A179_RS21375.